2702.505 (emmamglass/bacterialvaginosis_interactions): Pentose and glucuronate interconversions
Organism: Gardnerella vaginalis
4 reactions and 5 genes.
The model file names no subsystems; reactions are grouped by the subsystem or pathway that their identifiers have in BiGG, VMH, KEGG or MetaCyc, so a group may be only a fragment of its pathway.
Gene identifiers with a prefix, such as est:DN752_12410, appear to be sequence matches in KEGG and can belong to other species.

- 2-Dehydro-3-deoxy-D-xylonate <=> Pyruvate + Glycolaldehyde in the cytosol. 2-Dehydro-3-Deoxy-D-Pentonate Glycolaldehyde-Lyase (Pyruvate-Forming) (EC 4.1.2.28), encoded by est:DN752_12410 or gvh:HMPREF9231_0874.
- UTP + Glucose-1-phosphate <=> PPi + UDP-glucose in the cytosol. GALU (EC 2.7.7.9), encoded by gvh:HMPREF9231_0746.
- alpha-D-Xylose <=> D-Lyxulose in the cytosol. D-xylose aldose-ketose-isomerase (EC 5.3.1.5), encoded by bad:BAD_0422.
- ATP + D-Lyxulose <=> ADP + H+ + D-Xylulose5-phosphate in the cytosol. Xylulokinase (EC 2.7.1.17), encoded by bgx:ESN35_08215.